Metabolic pathways - Alistipes sp. dk3624 (part 3 of 6)
KEGG pathway ald01100
Organism: Alistipes sp. dk3624 (Prokaryotes > Bacteria > Bacteroidota > Alistipes)
Genes are placed on KEGG's reference pathway by orthology. The organism may not use every step.

KDO2-lipid A biosynthesis, Raetz pathway, LpxL-LpxM type (module M00060, partly present):
3. UDP-3-O-(3-hydroxytetradecanoyl)-D-glucosamine <=> UDP-2,3-bis(3-hydroxytetradecanoyl)glucosamine. UDP-3-O-(3-hydroxytetradecanoyl)-D-glucosamine + (3R)-3-Hydroxytetradecanoyl-[acyl-carrier protein] <=> UDP-2,3-bis(3-hydroxytetradecanoyl)glucosamine + Acyl-carrier protein (R04550, EC 2.3.1.191). Catalysed by UDP-3-O-[3-hydroxymyristoyl] glucosamine N-acyltransferase: lpxD (GFH31_05010).
4. UDP-2,3-bis(3-hydroxytetradecanoyl)glucosamine <=> Lipid X. UDP-2,3-bis(3-hydroxytetradecanoyl)glucosamine + H2O <=> UMP + Lipid X (R04549, EC 3.6.1.54). Catalysed by UDP-2,3-diacylglucosamine hydrolase: GFH31_07290.
5. UDP-2,3-bis(3-hydroxytetradecanoyl)glucosamine + Lipid X <=> Lipid A disaccharide. UDP-2,3-bis(3-hydroxytetradecanoyl)glucosamine + Lipid X <=> UDP + Lipid A disaccharide (R04606, EC 2.4.1.182). Catalysed by lipid-A-disaccharide synthase: lpxB (GFH31_11620).
6. Lipid A disaccharide <=> 2,3,2'3'-Tetrakis(3-hydroxytetradecanoyl)-D-glucosaminyl-1,6-beta-D-glucosamine 1,4'-bisphosphate. ATP + Lipid A disaccharide <=> ADP + 2,3,2'3'-Tetrakis(3-hydroxytetradecanoyl)-D-glucosaminyl-1,6-beta-D-glucosamine 1,4'-bisphosphate (R04657, EC 2.7.1.130). Catalysed by tetraacyldisaccharide 4'-kinase: lpxK (GFH31_07830).
7. 2,3,2'3'-Tetrakis(3-hydroxytetradecanoyl)-D-glucosaminyl-1,6-beta-D-glucosamine 1,4'-bisphosphate <=> 3-Deoxy-D-manno-octulosonyl-lipid IV(A). 2,3,2'3'-Tetrakis(3-hydroxytetradecanoyl)-D-glucosaminyl-1,6-beta-D-glucosamine 1,4'-bisphosphate + CMP-3-deoxy-D-manno-octulosonate <=> 3-Deoxy-D-manno-octulosonyl-lipid IV(A) + CMP (R04658, EC 2.4.99.12). Catalysed by 3-deoxy-D-manno-octulosonic-acid transferase: GFH31_06580.
8. 3-Deoxy-D-manno-octulosonyl-lipid IV(A) <=> KDO2-lipid IVA. 3-Deoxy-D-manno-octulosonyl-lipid IV(A) + CMP-3-deoxy-D-manno-octulosonate <=> KDO2-lipid IVA + CMP (R05074, EC 2.4.99.13). Catalysed by 3-deoxy-D-manno-octulosonic-acid transferase: GFH31_06580.
9. KDO2-lipid IVA <=> Lauroyl-KDO2-lipid IV(A). Dodecanoyl-[acyl-carrier protein] + KDO2-lipid IVA <=> Lauroyl-KDO2-lipid IV(A) + Acyl-carrier protein (R05146, EC 2.3.1.241). Catalysed by Kdo2-lipid IVA lauroyltransferase/acyltransferase: GFH31_02120.
10. Lauroyl-KDO2-lipid IV(A) <=> KDO2-lipid A. Reaction R05075. No gene is listed for this step.

Lysine biosynthesis, succinyl-DAP pathway, aspartate => lysine (module M00016, partly present):
1. L-Aspartate <=> 4-Phospho-L-aspartate. Reaction R00480 (GFH31_05365, GFH31_12485, thrA), as in step 1 of module M00527.
2. 4-Phospho-L-aspartate <=> L-Aspartate 4-semialdehyde. Reaction R02291 (GFH31_07865), as in step 2 of module M00527.
3. L-Aspartate 4-semialdehyde <=> (2S,4S)-4-Hydroxy-2,3,4,5-tetrahydrodipicolinate. Reaction R10147 (GFH31_01835), as in step 3 of module M00527.
4. (2S,4S)-4-Hydroxy-2,3,4,5-tetrahydrodipicolinate <=> 2,3,4,5-Tetrahydrodipicolinate. Reaction R04198 (dapB), as in step 4 of module M00527. Alternatively: Reaction R04199 (dapB), as in step 4 of module M00527.
5. 2,3,4,5-Tetrahydrodipicolinate <=> N-Succinyl-2-L-amino-6-oxoheptanedioate. Succinyl-CoA + 2,3,4,5-Tetrahydrodipicolinate + H2O <=> CoA + N-Succinyl-2-L-amino-6-oxoheptanedioate (R04365, EC 2.3.1.117). Catalysed by 2,3,4,5-tetrahydropyridine-2,6-dicarboxylate N-succinyltransferase: GFH31_07930.
6. N-Succinyl-2-L-amino-6-oxoheptanedioate <=> N-Succinyl-LL-2,6-diaminoheptanedioate. N-Succinyl-LL-2,6-diaminoheptanedioate + 2-Oxoglutarate <=> N-Succinyl-2-L-amino-6-oxoheptanedioate + L-Glutamate (R04475, EC 2.6.1.17). Catalysed by acetylornithine/N-succinyldiaminopimelate aminotransferase: GFH31_05225.
7. N-Succinyl-LL-2,6-diaminoheptanedioate <=> LL-2,6-Diaminoheptanedioate. Reaction R02734. No gene is listed for this step.
8. LL-2,6-Diaminoheptanedioate <=> meso-2,6-Diaminoheptanedioate. Reaction R02735 (GFH31_08295), as in step 6 of module M00527.
9. meso-2,6-Diaminoheptanedioate <=> L-Lysine. Reaction R00451 (lysA), as in step 7 of module M00527.

C5 isoprenoid biosynthesis, non-mevalonate pathway (module M00096, partly present):
1. D-Glyceraldehyde 3-phosphate + Pyruvate <=> 1-Deoxy-D-xylulose 5-phosphate. Pyruvate + D-Glyceraldehyde 3-phosphate <=> 1-Deoxy-D-xylulose 5-phosphate + CO2 (R05636, EC 2.2.1.7). Catalysed by 1-deoxy-D-xylulose-5-phosphate synthase: dxs (GFH31_09060).
2. 1-Deoxy-D-xylulose 5-phosphate <=> 2-C-Methyl-D-erythritol 4-phosphate. 2-C-Methyl-D-erythritol 4-phosphate + NADP+ <=> 1-Deoxy-D-xylulose 5-phosphate + NADPH + H+ (R05688, EC 1.1.1.267). Catalysed by 1-deoxy-D-xylulose-5-phosphate reductoisomerase: GFH31_08010.
3. 2-C-Methyl-D-erythritol 4-phosphate <=> 4-(Cytidine 5'-diphospho)-2-C-methyl-D-erythritol. 2-C-Methyl-D-erythritol 4-phosphate + CTP <=> 4-(Cytidine 5'-diphospho)-2-C-methyl-D-erythritol + Diphosphate (R05633, EC 2.7.7.60). Catalysed by 2-C-methyl-D-erythritol 4-phosphate cytidylyltransferase: GFH31_09660.
4. 4-(Cytidine 5'-diphospho)-2-C-methyl-D-erythritol <=> 2-Phospho-4-(cytidine 5'-diphospho)-2-C-methyl-D-erythritol. 4-(Cytidine 5'-diphospho)-2-C-methyl-D-erythritol + ATP <=> 2-Phospho-4-(cytidine 5'-diphospho)-2-C-methyl-D-erythritol + ADP (R05634, EC 2.7.1.148). Catalysed by 4-diphosphocytidyl-2-C-methyl-D-erythritol kinase: GFH31_01360.
5. 2-Phospho-4-(cytidine 5'-diphospho)-2-C-methyl-D-erythritol <=> 2-C-Methyl-D-erythritol 2,4-cyclodiphosphate. 2-Phospho-4-(cytidine 5'-diphospho)-2-C-methyl-D-erythritol <=> 2-C-Methyl-D-erythritol 2,4-cyclodiphosphate + CMP (R05637, EC 4.6.1.12). Catalysed by 2-C-methyl-D-erythritol 2,4-cyclodiphosphate synthase: GFH31_05550.
6. 2-C-Methyl-D-erythritol 2,4-cyclodiphosphate <=> 1-Hydroxy-2-methyl-2-butenyl 4-diphosphate. 2-C-Methyl-D-erythritol 2,4-cyclodiphosphate + 2 Reduced ferredoxin <=> 1-Hydroxy-2-methyl-2-butenyl 4-diphosphate + H2O + 2 Oxidized ferredoxin (R08689, EC 1.17.7.1). Catalysed by (E)-4-hydroxy-3-methylbut-2-enyl-diphosphate synthase: ispG (GFH31_02470). Alternatively: 1-Hydroxy-2-methyl-2-butenyl 4-diphosphate + H2O + Oxidized flavodoxin <=> 2-C-Methyl-D-erythritol 2,4-cyclodiphosphate + Reduced flavodoxin (R10859, EC 1.17.7.3). Catalysed by (E)-4-hydroxy-3-methylbut-2-enyl-diphosphate synthase: ispG.
7. 1-Hydroxy-2-methyl-2-butenyl 4-diphosphate <=> Isopentenyl diphosphate. 1-Hydroxy-2-methyl-2-butenyl 4-diphosphate + 2 Reduced ferredoxin + 2 H+ <=> Isopentenyl diphosphate + 2 Oxidized ferredoxin + H2O (R05884, EC 1.17.7.4). Catalysed by 4-hydroxy-3-methylbut-2-en-1-yl diphosphate reductase: GFH31_12525.
8. Isopentenyl diphosphate <=> Dimethylallyl diphosphate. Reaction R01123. No gene is listed for this step.

Pimeloyl-ACP biosynthesis, BioC-BioH pathway, malonyl-ACP => pimeloyl-ACP (module M00572, partly present):
1. Malonyl-[acyl-carrier protein] <=> Malonyl-[acp] methyl ester. S-Adenosyl-L-methionine + Malonyl-[acyl-carrier protein] <=> S-Adenosyl-L-homocysteine + Malonyl-[acp] methyl ester (R09543, EC 2.1.1.197). Catalysed by malonyl-CoA O-methyltransferase: bioC (GFH31_00410).
2. Malonyl-[acp] methyl ester <=> 3-Ketoglutaryl-[acp] methyl ester. Malonyl-[acp] methyl ester + Malonyl-[acyl-carrier protein] <=> 3-Ketoglutaryl-[acp] methyl ester + CO2 + Acyl-carrier protein (R10115, EC 2.3.1.179). Catalysed by 3-oxoacyl-[acyl-carrier-protein] synthase II: fabF.
3. 3-Ketoglutaryl-[acp] methyl ester <=> 3-Hydroxyglutaryl-[acp] methyl ester. 3-Ketoglutaryl-[acp] methyl ester + NADPH + H+ <=> 3-Hydroxyglutaryl-[acp] methyl ester + NADP+ (R10116, EC 1.1.1.100). Catalysed by 3-oxoacyl-[acyl-carrier protein] reductase: fabG.
4. 3-Hydroxyglutaryl-[acp] methyl ester <=> Enoylglutaryl-[acp] methyl ester. Reaction R10117. No gene is listed for this step.
5. Enoylglutaryl-[acp] methyl ester <=> Glutaryl-[acp] methyl ester. Enoylglutaryl-[acp] methyl ester + NADPH + H+ <=> Glutaryl-[acp] methyl ester + NADP+ (R10118, EC 1.3.1.10). Catalysed by enoyl-[acyl-carrier protein] reductase I: GFH31_10455.
6. Glutaryl-[acp] methyl ester <=> 3-Ketopimeloyl-[acp] methyl ester. Glutaryl-[acp] methyl ester + Malonyl-[acyl-carrier protein] <=> 3-Ketopimeloyl-[acp] methyl ester + CO2 + Acyl-carrier protein (R10119, EC 2.3.1.179). Catalysed by 3-oxoacyl-[acyl-carrier-protein] synthase II: fabF.
7. 3-Ketopimeloyl-[acp] methyl ester <=> 3-Hydroxypimeloyl-[acp] methyl ester. 3-Ketopimeloyl-[acp] methyl ester + NADPH + H+ <=> 3-Hydroxypimeloyl-[acp] methyl ester + NADP+ (R10120, EC 1.1.1.100). Catalysed by 3-oxoacyl-[acyl-carrier protein] reductase: fabG.
8. 3-Hydroxypimeloyl-[acp] methyl ester <=> Enoylpimeloyl-[acp] methyl ester. Reaction R10121. No gene is listed for this step.
9. Enoylpimeloyl-[acp] methyl ester <=> Pimeloyl-[acyl-carrier protein] methyl ester. Enoylpimeloyl-[acp] methyl ester + NADPH + H+ <=> Pimeloyl-[acyl-carrier protein] methyl ester + NADP+ (R10122, EC 1.3.1.10). Catalysed by enoyl-[acyl-carrier protein] reductase I: GFH31_10455.
10. Pimeloyl-[acyl-carrier protein] methyl ester <=> Pimeloyl-[acyl-carrier protein]. Pimeloyl-[acyl-carrier protein] methyl ester + H2O <=> Pimeloyl-[acyl-carrier protein] + Methanol (R09725, EC 3.1.1.85). Catalysed by pimeloyl-[acyl-carrier protein] methyl ester esterase: GFH31_00405.

Methionine biosynthesis, aspartate => homoserine => methionine (module M00017, partly present):
1. L-Aspartate <=> 4-Phospho-L-aspartate. Reaction R00480 (GFH31_05365, GFH31_12485, thrA), as in step 1 of module M00527.
2. 4-Phospho-L-aspartate <=> L-Aspartate 4-semialdehyde. Reaction R02291 (GFH31_07865), as in step 2 of module M00527.
3. L-Aspartate 4-semialdehyde <=> L-Homoserine. L-Homoserine + NAD+ <=> L-Aspartate 4-semialdehyde + NADH + H+ (R01773, EC 1.1.1.3). Catalysed by bifunctional aspartokinase / homoserine dehydrogenase 1: thrA. Alternatively: L-Homoserine + NADP+ <=> L-Aspartate 4-semialdehyde + NADPH + H+ (R01775, EC 1.1.1.3). Catalysed by bifunctional aspartokinase / homoserine dehydrogenase 1: thrA.
4. L-Homoserine <=> O-Succinyl-L-homoserine. Succinyl-CoA + L-Homoserine <=> CoA + O-Succinyl-L-homoserine (R01777, EC 2.3.1.46). Catalysed by homoserine O-acetyltransferase/O-succinyltransferase: metX (GFH31_06480).
5. O-Succinyl-L-homoserine <=> L-Cystathionine. Reaction R03260. No gene is listed for this step.
6. From the product of step 3: L-Homoserine <=> O-Phospho-L-homoserine. Reaction R01771. No gene is listed for this step.
7. O-Phospho-L-homoserine <=> L-Cystathionine. Reaction R13363. No gene is listed for this step.
8. L-Cystathionine <=> L-Homocysteine. L-Cystathionine + H2O <=> L-Homocysteine + Ammonia + Pyruvate (R01286, EC 4.4.1.13). Catalysed by cysteine-S-conjugate beta-lyase: GFH31_00160, GFH31_09135.
9. L-Homocysteine <=> L-Methionine. 5-Methyltetrahydrofolate + L-Homocysteine <=> Tetrahydrofolate + L-Methionine (R00946, EC 2.1.1.13). Catalysed by 5-methyltetrahydrofolate--homocysteine methyltransferase: metH (GFH31_03945).

Cobalamin biosynthesis, cobyrinate a,c-diamide => cobalamin (module M00122, partly present):
1. Cob(II)yrinate a,c diamide <=> Adenosyl cobyrinate a,c diamide. 2 ATP + 2 Cob(II)yrinate a,c diamide + [Reduced NADPH---hemoprotein reductase] <=> 2 Triphosphate + 2 Adenosyl cobyrinate a,c diamide + [Oxidized NADPH---hemoprotein reductase] (R12184, EC 2.5.1.17). Catalysed by cob(I)alamin adenosyltransferase: GFH31_01320; cob(I)alamin adenosyltransferase: cobO (GFH31_05840).
2. Adenosyl cobyrinate a,c diamide <=> Adenosyl cobyrinate hexaamide. Reaction R05225. No gene is listed for this step.
3. Adenosyl cobyrinate hexaamide <=> Adenosyl cobinamide. Reaction R07302. No gene is listed for this step.
4. Adenosyl cobinamide <=> Adenosyl cobinamide phosphate. Adenosyl cobinamide + ATP <=> Adenosyl cobinamide phosphate + ADP (R05221, EC 2.7.1.156). Catalysed by adenosylcobinamide kinase / adenosylcobinamide-phosphate guanylyltransferase: GFH31_03655. Alternatively: Adenosyl cobinamide + GTP <=> Adenosyl cobinamide phosphate + GDP (R06558, EC 2.7.1.156). Catalysed by adenosylcobinamide kinase / adenosylcobinamide-phosphate guanylyltransferase: GFH31_03655.
5. Adenosyl cobinamide phosphate <=> Adenosine-GDP-cobinamide. Adenosyl cobinamide phosphate + GTP <=> Adenosine-GDP-cobinamide + Diphosphate (R05222, EC 2.7.7.62). Catalysed by adenosylcobinamide kinase / adenosylcobinamide-phosphate guanylyltransferase: GFH31_03655.
6. New starting compound: Dimethylbenzimidazole <=> N1-(5-Phospho-alpha-D-ribosyl)-5,6-dimethylbenzimidazole. Nicotinate D-ribonucleotide + Dimethylbenzimidazole <=> Nicotinate + N1-(5-Phospho-alpha-D-ribosyl)-5,6-dimethylbenzimidazole + H+ (R04148, EC 2.4.2.21). Catalysed by nicotinate-nucleotide--dimethylbenzimidazole phosphoribosyltransferase: cobT (GFH31_03650).
7. N1-(5-Phospho-alpha-D-ribosyl)-5,6-dimethylbenzimidazole <=> alpha-Ribazole. N1-(5-Phospho-alpha-D-ribosyl)-5,6-dimethylbenzimidazole + H2O <=> alpha-Ribazole + Orthophosphate (R04594, EC 3.1.3.73). Catalysed by alpha-ribazole phosphatase: GFH31_03640.
8. Adenosine-GDP-cobinamide + alpha-Ribazole <=> Cobamide coenzyme. Cobamide coenzyme + GMP <=> Adenosine-GDP-cobinamide + alpha-Ribazole (R05223, EC 2.7.8.26). Catalysed by adenosylcobinamide-GDP ribazoletransferase: GFH31_03645.

Riboflavin biosynthesis, plants and bacteria, GTP => riboflavin/FMN/FAD (module M00125, partly present):
1. GTP <=> 2,5-Diamino-6-(5-phospho-D-ribosylamino)pyrimidin-4(3H)-one. GTP + 4 H2O <=> Formate + 2,5-Diamino-6-(5-phospho-D-ribosylamino)pyrimidin-4(3H)-one + 2 Orthophosphate (R00425, EC 3.5.4.25). Catalysed by 3,4-dihydroxy 2-butanone 4-phosphate synthase / GTP cyclohydrolase II: GFH31_02275.
2. 2,5-Diamino-6-(5-phospho-D-ribosylamino)pyrimidin-4(3H)-one <=> 5-Amino-6-(5'-phosphoribosylamino)uracil. Reaction R03459. No gene is listed for this step.
3. 5-Amino-6-(5'-phosphoribosylamino)uracil <=> 5-Amino-6-(5'-phospho-D-ribitylamino)uracil. Reaction R03458. No gene is listed for this step.
4. 5-Amino-6-(5'-phospho-D-ribitylamino)uracil <=> 5-Amino-6-(1-D-ribitylamino)uracil. Reaction R07280. No gene is listed for this step.
5. New starting compound: D-Ribulose 5-phosphate <=> L-3,4-Dihydroxybutan-2-one 4-phosphate. D-Ribulose 5-phosphate <=> L-3,4-Dihydroxybutan-2-one 4-phosphate + Formate (R07281, EC 4.1.99.12). Catalysed by 3,4-dihydroxy 2-butanone 4-phosphate synthase / GTP cyclohydrolase II: GFH31_02275.
6. 5-Amino-6-(1-D-ribitylamino)uracil + L-3,4-Dihydroxybutan-2-one 4-phosphate <=> 6,7-Dimethyl-8-(D-ribityl)lumazine. 5-Amino-6-(1-D-ribitylamino)uracil + L-3,4-Dihydroxybutan-2-one 4-phosphate <=> 6,7-Dimethyl-8-(D-ribityl)lumazine + 2 H2O + Orthophosphate (R04457, EC 2.5.1.78). Catalysed by 6,7-dimethyl-8-ribityllumazine synthase: GFH31_03980.
7. 6,7-Dimethyl-8-(D-ribityl)lumazine <=> Riboflavin. 2 6,7-Dimethyl-8-(D-ribityl)lumazine <=> Riboflavin + 5-Amino-6-(1-D-ribitylamino)uracil (R00066, EC 2.5.1.9). Catalysed by riboflavin synthase: GFH31_08900.
8. Riboflavin <=> FMN. ATP + Riboflavin <=> ADP + FMN (R00549, EC 2.7.1.26). Catalysed by riboflavin kinase / FMN adenylyltransferase: GFH31_12030.
9. FMN <=> FAD. ATP + FMN <=> Diphosphate + FAD (R00161, EC 2.7.7.2). Catalysed by riboflavin kinase / FMN adenylyltransferase: GFH31_12030.

Thiamine biosynthesis, prokaryotes, AIR (+ DXP/tyrosine) => TMP/TPP (module M00127, partly present):
1. Sulfur-carrier protein <=> Adenylyl-[sulfur-carrier protein]. Reaction R07459. No gene is listed for this step.
2. Adenylyl-[sulfur-carrier protein] <=> Thiocarboxy-[sulfur-carrier protein]. Reaction R07461. No gene is listed for this step.
3. New starting compound: L-Tyrosine <=> Iminoglycine. L-Tyrosine + S-Adenosyl-L-methionine + Reduced acceptor <=> Iminoglycine + 4-Cresol + 5'-Deoxyadenosine + L-Methionine + Acceptor (R10246, EC 4.1.99.19). Catalysed by 2-iminoacetate synthase: thiH (GFH31_06530).
4. 1-Deoxy-D-xylulose 5-phosphate + Iminoglycine + Thiocarboxy-[sulfur-carrier protein] <=> 2-[(2R,5Z)-2-Carboxy-4-methylthiazol-5(2H)-ylidene]ethyl phosphate. 1-Deoxy-D-xylulose 5-phosphate + Iminoglycine + Thiocarboxy-[sulfur-carrier protein] <=> 2-[(2R,5Z)-2-Carboxy-4-methylthiazol-5(2H)-ylidene]ethyl phosphate + Sulfur-carrier protein + 2 H2O (R10247, EC 2.8.1.10). Catalysed by thiazole synthase: GFH31_06525.
5. 2-[(2R,5Z)-2-Carboxy-4-methylthiazol-5(2H)-ylidene]ethyl phosphate <=> 2-(2-Carboxy-4-methylthiazol-5-yl)ethyl phosphate. Reaction R09977. No gene is listed for this step.
6. New starting compound: Aminoimidazole ribotide <=> 4-Amino-2-methyl-5-(phosphooxymethyl)pyrimidine. Aminoimidazole ribotide + S-Adenosyl-L-methionine <=> 4-Amino-2-methyl-5-(phosphooxymethyl)pyrimidine + 5'-Deoxyadenosine + L-Methionine + Formate + CO (R03472, EC 4.1.99.17). Catalysed by phosphomethylpyrimidine synthase: thiC (GFH31_07795).
7. 4-Amino-2-methyl-5-(phosphooxymethyl)pyrimidine <=> 4-Amino-5-hydroxymethyl-2-methylpyrimidine diphosphate. ATP + 4-Amino-2-methyl-5-(phosphooxymethyl)pyrimidine <=> ADP + 4-Amino-5-hydroxymethyl-2-methylpyrimidine diphosphate (R04509, EC 2.7.4.7). Catalysed by hydroxymethylpyrimidine/phosphomethylpyrimidine kinase: thiD (GFH31_00780).
8. 4-Amino-5-hydroxymethyl-2-methylpyrimidine diphosphate + 2-(2-Carboxy-4-methylthiazol-5-yl)ethyl phosphate <=> Thiamin monophosphate. 4-Amino-5-hydroxymethyl-2-methylpyrimidine diphosphate + 2-(2-Carboxy-4-methylthiazol-5-yl)ethyl phosphate <=> Thiamin monophosphate + Diphosphate + CO2 (R10712, EC 2.5.1.3). Catalysed by thiamine-phosphate pyrophosphorylase: GFH31_06520.
9. Thiamin monophosphate <=> Thiamin diphosphate. ATP + Thiamin monophosphate <=> ADP + Thiamin diphosphate (R00617, EC 2.7.4.16). Catalysed by thiamine-monophosphate kinase: thiL (GFH31_00775), thiL (GFH31_11405).

Arginine biosynthesis, glutamate => acetylcitrulline => arginine (module M00845, partly present):
1. L-Glutamate <=> N-Acetyl-L-glutamate. Reaction R00259. No gene is listed for this step.
2. N-Acetyl-L-glutamate <=> N-Acetyl-L-glutamate 5-phosphate. ATP + N-Acetyl-L-glutamate <=> ADP + N-Acetyl-L-glutamate 5-phosphate (R02649, EC 2.7.2.8). Catalysed by acetylglutamate kinase: argB (GFH31_05220).
3. N-Acetyl-L-glutamate 5-phosphate <=> N-Acetyl-L-glutamate 5-semialdehyde. N-Acetyl-L-glutamate 5-semialdehyde + Orthophosphate + NADP+ <=> N-Acetyl-L-glutamate 5-phosphate + NADPH + H+ (R03443, EC 1.2.1.38). Catalysed by N-acetyl-gamma-glutamyl-phosphate reductase: GFH31_05230.
4. N-Acetyl-L-glutamate 5-semialdehyde <=> N-Acetylornithine. N-Acetylornithine + 2-Oxoglutarate <=> N-Acetyl-L-glutamate 5-semialdehyde + L-Glutamate (R02283, EC 2.6.1.11). Catalysed by acetylornithine/N-succinyldiaminopimelate aminotransferase: GFH31_05225.
5. N-Acetylornithine + Carbamoyl phosphate <=> N-Acetyl-L-citrulline. Reaction R07245. No gene is listed for this step.
6. N-Acetyl-L-citrulline <=> L-Citrulline. N-Acetyl-L-citrulline + H2O <=> Acetate + L-Citrulline (R09107, EC 3.5.1.16). Catalysed by acetylornithine deacetylase: GFH31_11745.
7. L-Citrulline + L-Aspartate <=> N-(L-Arginino)succinate. Reaction R01954 (GFH31_05240), as in step 2 of module M00844.
8. N-(L-Arginino)succinate <=> L-Arginine + Fumarate. Reaction R01086 (argH), as in step 3 of module M00844.

PreQ1 biosynthesis, GTP => 7-Aminomethyl-7-deazaguanine (module M00988, partly present):
1. GTP <=> Formamidopyrimidine nucleoside triphosphate. Reaction R00428 (folE), as in step 1 of module M00126.
2. Formamidopyrimidine nucleoside triphosphate <=> 2,5-Diaminopyrimidine nucleoside triphosphate. Reaction R05046 (folE), as in step 2 of module M00126.
3. 2,5-Diaminopyrimidine nucleoside triphosphate <=> 2,5-Diamino-6-(5'-triphosphoryl-3',4'-trihydroxy-2'-oxopentyl)-amino-4-oxopyrimidine. Reaction R05048 (folE), as in step 3 of module M00126.
4. 2,5-Diamino-6-(5'-triphosphoryl-3',4'-trihydroxy-2'-oxopentyl)-amino-4-oxopyrimidine <=> 7,8-Dihydroneopterin 3'-triphosphate. Reaction R04639 (folE), as in step 4 of module M00126.
5. 7,8-Dihydroneopterin 3'-triphosphate <=> 6-Carboxy-5,6,7,8-tetrahydropterin. 7,8-Dihydroneopterin 3'-triphosphate + H2O <=> 6-Carboxy-5,6,7,8-tetrahydropterin + Acetaldehyde + Triphosphate (R09959, EC 4.1.2.50). Catalysed by 6-pyruvoyltetrahydropterin/6-carboxytetrahydropterin synthase: GFH31_08840.
6. 6-Carboxy-5,6,7,8-tetrahydropterin <=> 7-Carboxy-7-carbaguanine. 6-Carboxy-5,6,7,8-tetrahydropterin <=> 7-Carboxy-7-carbaguanine + Ammonia (R10002, EC 4.3.99.3). Catalysed by 7-carboxy-7-deazaguanine synthase: GFH31_00790.
7. 7-Carboxy-7-carbaguanine <=> 7-Cyano-7-carbaguanine. Reaction R09978. No gene is listed for this step.
8. 7-Cyano-7-carbaguanine <=> 7-Aminomethyl-7-carbaguanine. Reaction R07605. No gene is listed for this step.

Shikimate pathway, phosphoenolpyruvate + erythrose-4P => chorismate (module M00022, partly present):
1. Phosphoenolpyruvate + D-Erythrose 4-phosphate <=> 2-Dehydro-3-deoxy-D-arabino-heptonate 7-phosphate. Reaction R01826. No gene is listed for this step.
2. 2-Dehydro-3-deoxy-D-arabino-heptonate 7-phosphate <=> 3-Dehydroquinate. 2-Dehydro-3-deoxy-D-arabino-heptonate 7-phosphate <=> 3-Dehydroquinate + Orthophosphate (R03083, EC 4.2.3.4). Catalysed by 3-dehydroquinate synthase: aroB (GFH31_07070).
3. 3-Dehydroquinate <=> 3-Dehydroshikimate. 3-Dehydroquinate <=> 3-Dehydroshikimate + H2O (R03084, EC 4.2.1.10). Catalysed by 3-dehydroquinate dehydratase II: aroQ (GFH31_00770).
4. 3-Dehydroshikimate <=> Shikimate. Reaction R02413. No gene is listed for this step.
5. Shikimate <=> Shikimate 3-phosphate. ATP + Shikimate <=> ADP + Shikimate 3-phosphate (R02412, EC 2.7.1.71). Catalysed by shikimate kinase: GFH31_09835.
6. Shikimate 3-phosphate <=> 5-O-(1-Carboxyvinyl)-3-phosphoshikimate. Phosphoenolpyruvate + Shikimate 3-phosphate <=> Orthophosphate + 5-O-(1-Carboxyvinyl)-3-phosphoshikimate (R03460, EC 2.5.1.19). Catalysed by 3-phosphoshikimate 1-carboxyvinyltransferase: aroA (GFH31_03585).
7. 5-O-(1-Carboxyvinyl)-3-phosphoshikimate <=> Chorismate. 5-O-(1-Carboxyvinyl)-3-phosphoshikimate <=> Chorismate + Orthophosphate (R01714, EC 4.2.3.5). Catalysed by chorismate synthase: GFH31_03590.

Methylcitrate cycle (module M00982, partly present):
1. Oxaloacetate + Propanoyl-CoA <=> 2-Methylcitrate. 2-Methylcitrate + CoA <=> Propanoyl-CoA + Oxaloacetate + H2O (R00931, EC 2.3.3.5). Catalysed by 2-methylcitrate synthase: GFH31_07900.
2. 2-Methylcitrate <=> 2-Methyl-trans-aconitate. Reaction R11263. No gene is listed for this step.
3. 2-Methyl-trans-aconitate <=> (Z)-But-2-ene-1,2,3-tricarboxylate. Reaction R11264. No gene is listed for this step.
4. (Z)-But-2-ene-1,2,3-tricarboxylate <=> (2S,3R)-3-Hydroxybutane-1,2,3-tricarboxylate. (2S,3R)-3-Hydroxybutane-1,2,3-tricarboxylate <=> (Z)-But-2-ene-1,2,3-tricarboxylate + H2O (R04425, EC 4.2.1.99). Catalysed by aconitate hydratase A / 2-methylisocitrate dehydratase: GFH31_06410.
5. (2S,3R)-3-Hydroxybutane-1,2,3-tricarboxylate <=> Succinate. Reaction R00409. No gene is listed for this step.
6. Succinate <=> Fumarate. Reaction R02164 (sdhA, GFH31_07945, GFH31_07955), as in step 8 of module M00009.
7. Fumarate <=> (S)-Malate. Reaction R01082 (GFH31_10925), as in step 9 of module M00009.
8. (S)-Malate <=> Oxaloacetate. Reaction R00342 (GFH31_01755, mdh), as in step 10 of module M00009.

Guanine ribonucleotide biosynthesis, IMP => GDP,GTP (module M00050, partly present):
1. IMP <=> Xanthosine 5'-phosphate. IMP + NAD+ + H2O <=> Xanthosine 5'-phosphate + NADH + H+ (R01130, EC 1.1.1.205). Catalysed by IMP dehydrogenase: guaB (GFH31_12035).
2. Xanthosine 5'-phosphate <=> GMP. ATP + Xanthosine 5'-phosphate + Ammonia <=> AMP + Diphosphate + GMP (R01230, EC 6.3.5.2). Catalysed by GMP synthase (glutamine-hydrolysing): guaA (GFH31_05380). Alternatively: ATP + Xanthosine 5'-phosphate + L-Glutamine + H2O <=> AMP + Diphosphate + GMP + L-Glutamate (R01231, EC 6.3.5.2). Catalysed by GMP synthase (glutamine-hydrolysing): guaA.
3. GMP <=> GDP. ATP + GMP <=> ADP + GDP (R00332, EC 2.7.4.8). Catalysed by guanylate kinase: GFH31_02235.
4. GDP <=> GTP. Reaction R00330. No gene is listed for this step.

Glucuronate degradation, glucuronate => pyruvate + glyceraldehyde-3P (module M00061, partly present):
1. D-Glucuronate <=> D-Fructuronate (R01482, EC 5.3.1.12). Catalysed by glucuronate isomerase: uxaC (GFH31_05760).
2. D-Fructuronate <=> D-Mannonate. Reaction R02454. No gene is listed for this step.
3. D-Mannonate <=> 2-Dehydro-3-deoxy-D-gluconate. D-Mannonate <=> 2-Dehydro-3-deoxy-D-gluconate + H2O (R05606, EC 4.2.1.8). Catalysed by mannonate dehydratase: uxuA (GFH31_11115).
4. 2-Dehydro-3-deoxy-D-gluconate <=> 2-Dehydro-3-deoxy-6-phospho-D-gluconate. ATP + 2-Dehydro-3-deoxy-D-gluconate <=> ADP + 2-Dehydro-3-deoxy-6-phospho-D-gluconate (R01541, EC 2.7.1.45). Catalysed by 2-dehydro-3-deoxygluconokinase: GFH31_05755.
5. 2-Dehydro-3-deoxy-6-phospho-D-gluconate <=> Pyruvate + D-Glyceraldehyde 3-phosphate. 2-Dehydro-3-deoxy-6-phospho-D-gluconate <=> D-Glyceraldehyde 3-phosphate + Pyruvate (R05605, EC 4.1.2.14). Catalysed by 2-dehydro-3-deoxyphosphogluconate aldolase / (4S)-4-hydroxy-2-oxoglutarate aldolase: GFH31_05750.

Fatty acid biosynthesis, initiation (module M00082, partly present):
1. Acetyl-CoA <=> Malonyl-CoA. ATP + Acetyl-CoA + HCO3- <=> ADP + Orthophosphate + Malonyl-CoA (R00742, EC 6.4.1.2). Catalysed by acetyl-CoA carboxylase, biotin carboxylase subunit: accC (GFH31_02655).
2. Malonyl-CoA <=> Malonyl-[acyl-carrier protein]. Malonyl-CoA + Acyl-carrier protein <=> CoA + Malonyl-[acyl-carrier protein] (R01626, EC 2.3.1.39). Catalysed by [acyl-carrier-protein] S-malonyltransferase: fabD (GFH31_07455).
3. From the substrate of step 1: Acetyl-CoA <=> Acetyl-[acyl-carrier protein]. Reaction R01624. No gene is listed for this step.
4. Acetyl-[acyl-carrier protein] + Malonyl-[acyl-carrier protein] <=> Acetoacetyl-[acp]. Reaction R04355 (fabF), as in step 1 of module M00083.
  Alternative to steps 3-4: Acetyl-CoA + Malonyl-[acyl-carrier protein] <=> Acetoacetyl-[acp]. Acetyl-CoA + Malonyl-[acyl-carrier protein] <=> Acetoacetyl-[acp] + CoA + CO2 (R10707, EC 2.3.1.180). Catalysed by 3-oxoacyl-[acyl-carrier-protein] synthase III: fabH (GFH31_03610).

Pyrimidine deoxyribonucleotide biosynthesis, UDP => dTTP (module M00938, partly present):
1. UDP <=> dUDP. dUDP + Thioredoxin disulfide + H2O <=> Thioredoxin + UDP (R02018, EC 1.17.4.1). Catalysed by ribonucleoside-diphosphate reductase alpha chain: GFH31_07725.
2. dUDP <=> dUTP. Reaction R02331. No gene is listed for this step.
3. dUTP <=> dUMP. dUTP + H2O <=> dUMP + Diphosphate (R02100, EC 3.6.1.23). Catalysed by dUTP diphosphatase: GFH31_08550.
4. dUMP <=> dTMP. dUMP + 5,10-Methylenetetrahydrofolate <=> Dihydrofolate + dTMP (R02101, EC 2.1.1.45). Catalysed by thymidylate synthase: GFH31_07285.
5. dTMP <=> dTDP. ATP + dTMP <=> ADP + dTDP (R02094, EC 2.7.4.9). Catalysed by dTMP kinase: tmk (GFH31_07555).
6. dTDP <=> dTTP. Reaction R02093. No gene is listed for this step.

Phenylalanine biosynthesis, chorismate => phenylpyruvate => phenylalanine (module M00024, partly present):
1. Chorismate <=> Prephenate (R01715, EC 5.4.99.5). Catalysed by chorismate mutase: GFH31_11785.
2. Prephenate <=> Phenylpyruvate. Prephenate <=> Phenylpyruvate + H2O + CO2 (R01373, EC 4.2.1.51). Catalysed by prephenate dehydratase: GFH31_11770.
3. Phenylpyruvate <=> L-Phenylalanine. L-Phenylalanine + 2-Oxoglutarate <=> Phenylpyruvate + L-Glutamate (R00694, EC 2.6.1.1, 2.6.1.9). Catalysed by aspartate aminotransferase: GFH31_05540, GFH31_08235; histidinol-phosphate aminotransferase: hisC.

Tyrosine biosynthesis, chorismate => HPP => tyrosine (module M00025, partly present):
1. Chorismate <=> Prephenate. Reaction R01715 (GFH31_11785), as in step 1 of module M00024.
2. Prephenate <=> 3-(4-Hydroxyphenyl)pyruvate. Prephenate + NAD+ <=> 3-(4-Hydroxyphenyl)pyruvate + CO2 + NADH + H+ (R01728, EC 1.3.1.12). Catalysed by prephenate dehydrogenase: GFH31_11780.
3. 3-(4-Hydroxyphenyl)pyruvate <=> L-Tyrosine. L-Tyrosine + 2-Oxoglutarate <=> 3-(4-Hydroxyphenyl)pyruvate + L-Glutamate (R00734, EC 2.6.1.1, 2.6.1.9). Catalysed by aspartate aminotransferase: GFH31_05540, GFH31_08235; histidinol-phosphate aminotransferase: hisC.

C10-C20 isoprenoid biosynthesis, bacteria (module M00364, partly present):
1. Dimethylallyl diphosphate + Isopentenyl diphosphate <=> Geranyl diphosphate. Dimethylallyl diphosphate + Isopentenyl diphosphate <=> Diphosphate + Geranyl diphosphate (R01658, EC 2.5.1.1). Catalysed by geranylgeranyl diphosphate synthase, type II: GFH31_09675.
2. Geranyl diphosphate + Isopentenyl diphosphate <=> trans,trans-Farnesyl diphosphate. Geranyl diphosphate + Isopentenyl diphosphate <=> Diphosphate + trans,trans-Farnesyl diphosphate (R02003, EC 2.5.1.10). Catalysed by geranylgeranyl diphosphate synthase, type II: GFH31_09675.
3. trans,trans-Farnesyl diphosphate + Isopentenyl diphosphate <=> Geranylgeranyl diphosphate. trans,trans-Farnesyl diphosphate + Isopentenyl diphosphate <=> Diphosphate + Geranylgeranyl diphosphate (R02061, EC 2.5.1.29). Catalysed by geranylgeranyl diphosphate synthase, type II: GFH31_09675.
